One subsystem of 2702.521 (emmamglass/bacterialvaginosis_interactions), a genome-scale metabolic model of Gardnerella vaginalis: 7 reactions and 7 genes.
The model file names no subsystems; reactions are grouped by the subsystem or pathway that their identifiers have in BiGG, VMH, KEGG or MetaCyc, so a group may be only a fragment of its pathway.
The model names genes by KEGG entries, such as gvg:HMPREF0421_20694. These are probably homologs, not this organism's own genes.

1. L-fucose:NAD+ 1-oxidoreductase, EC 1.1.1.122
   L-Fucose + NAD <-> L-Fucono-1,5-lactone + NADH + H+  (cytosol)
   Genes: gvg:HMPREF0421_20694

2. D-Fructose 1-phosphate D-glyceraldehyde-3-phosphate-lyase, EC 4.1.2.13
   D-fructose-1-phosphate <-> D-Glyceraldehyde + Glycerone-phosphate  (cytosol)
   Genes: gvg:HMPREF0421_20056

3. L-Fuculose-1-Phosphate Lactaldehyde-Lyase, EC 4.1.2.17
   L-Fuculose1-phosphate <-> Glycerone-phosphate + L-Lactaldehyde  (cytosol)
   Genes: rpne:NCTC8284_00979

4. D-Mannose 6-phosphate 1,6-phosphomutase, EC 5.4.2.8
   D-Mannose1-phosphate <-> D-mannose-6-phosphate  (cytosol)
   Genes: actz:CWT12_07370

5. Mannose-1-Phosphate Guanylyltransferase, EC 2.7.7.13
   GTP + D-Mannose1-phosphate -> PPi + GDP-mannose  (cytosol)
   Genes: ful:C4N20_04100

6. L-Fuconate hydro-lyase, EC 4.2.1.68
   L-Fuconate -> 2-Dehydro-3-deoxy-L-fuconate + H2O  (cytosol)
   Genes: gvg:HMPREF0421_20695

7. ATP:D-fructose 6-phosphotransferase, EC 2.7.1.1, 2.7.1.4
   ATP + D-Fructose <-> ADP + H+ + 6-O-phosphonato-beta-D-fructofuranose  (cytosol)
   Genes: gvh:HMPREF9231_0350

Subsystem: Fructose and mannose metabolism